MegaModel for ASV01464;seqs=6653;samples=108 from 1 members (ModelSEED/MicrobiomeNotebooks): Cysteine Metabolism
Organism: an organism or community that the file does not name
3 reactions and 4 genes.
The model file names no subsystems; reactions are grouped by the subsystem or pathway that their identifiers have in BiGG, VMH, KEGG or MetaCyc, so a group may be only a fragment of its pathway.

1. Alanyl Aminopeptidase (Cys-Gly), EC 3.4.11.1, 3.4.11.2, 3.4.11.23, 3.4.13.-, 3.4.13.18
   L-cysteinylglycine + Water => L-cysteine + Glycine  (cytosol)
   Genes: SFHG_RS09475 or SFHG_RS05500 or SFHG_RS06025

2. 3, 5-Bisphosphate Nucleotidase, EC 3.1.3.7, 3.1.3.97
   Water + adenosine 3,5-bismonophosphate(4-) => AMP + hydrogenphosphate  (cytosol)

3. cysteine synthase, EC 2.5.1.47
   O-Acetyl-L-serine + Hydrogen sulfide => Acetate + L-cysteine + proton  (cytosol)
   Genes: SFHG_RS06350

Genes: SFHG_RS09475, SFHG_RS05500, SFHG_RS06025, SFHG_RS06350